Pathway: Metabolic pathways - Escherichia coli BL21(DE3) (part 9 of 10)
KEGG pathway ebe01100
Organism: Escherichia coli BL21(DE3) (Prokaryotes > Bacteria > Enterobacteria > Escherichia)
Genes are placed on KEGG's reference pathway by orthology. The organism may not use every step.

Further reactions
- Reduced FMN <=> FMN. Reduced FMN + NADP+ <=> FMN + NADPH + H+ (R05706, EC 1.5.1.38). Catalysed by FMN reductase: ssuE.
- Reduced FMN <=> Prenylated FMNH2. Dimethylallyl phosphate + Reduced FMN <=> Prenylated FMNH2 + Orthophosphate (R11225, EC 2.5.1.129). Catalysed by flavin prenyltransferase: ubiX.
- 2-Hydroxyhepta-2,4-dienedioate <=> 2,4-Dihydroxyhept-2-enedioate. 2-Hydroxyhepta-2,4-dienedioate + H2O <=> 2,4-Dihydroxyhept-2-enedioate (R06897, EC 4.2.1.-). Catalysed by 2-oxo-hept-3-ene-1,7-dioate hydratase: ybl224 (B21_04192).
- 2-Oxohept-3-enedioate <=> 2,4-Dihydroxyhept-2-enedioate. 2-Oxohept-3-enedioate + H2O <=> 2,4-Dihydroxyhept-2-enedioate (R04132, EC 4.2.1.-). Catalysed by 2-oxo-hept-3-ene-1,7-dioate hydratase: ybl224.
- L-Ribulose 5-phosphate <=> L-Ribulose. ATP + L-Ribulose <=> ADP + L-Ribulose 5-phosphate (R02439, EC 2.7.1.16). Catalysed by L-ribulokinase: araB.
- S-(Hydroxymethyl)glutathione <=> S-Formylglutathione. S-(Hydroxymethyl)glutathione + NAD+ <=> S-Formylglutathione + NADH + H+ (R06983, EC 1.1.1.284). Catalysed by S-(hydroxymethyl)glutathione dehydrogenase / alcohol dehydrogenase: frmA.
- S-Formylglutathione <=> Formate. S-Formylglutathione + H2O <=> Formate + Glutathione (R00527, EC 3.1.2.12). Catalysed by S-formylglutathione hydrolase: frmB (B21_00313), yeiG (B21_02042).
- Trimethylamine <=> Trimethylamine N-oxide. Trimethylamine + 2 Ferricytochrome c + H2O <=> Trimethylamine N-oxide + 2 Ferrocytochrome c + 2 H+ (R02560, EC 1.7.2.3). Catalysed by trimethylamine-N-oxide reductase (cytochrome c): torA (B21_01007); trimethylamine-N-oxide reductase (cytochrome c): torZ (B21_01831).
- Molybdoenzyme molybdenum cofactor <=> Guanylyl molybdenum cofactor. Molybdoenzyme molybdenum cofactor + GTP <=> Guanylyl molybdenum cofactor + Diphosphate (R11581, EC 2.7.7.77). Catalysed by molybdenum cofactor guanylyltransferase: mobA (B21_03692).
- Molybdoenzyme molybdenum cofactor <=> Cytidylyl molybdenum cofactor. Molybdoenzyme molybdenum cofactor + CTP <=> Cytidylyl molybdenum cofactor + Diphosphate (R11582, EC 2.7.7.76). Catalysed by molybdenum cofactor cytidylyltransferase: ygfJ (B21_02672).
- Ureidoacrylate <=> Aminoacrylate. Ureidoacrylate + H2O <=> Aminoacrylate + Carbamate (R09980, EC 3.5.1.110). Catalysed by ureidoacrylate peracid hydrolase: rutB.
- 5-Oxoproline <=> L-Glutamate. ATP + 5-Oxoproline + 2 H2O <=> ADP + Orthophosphate + L-Glutamate (R00251, EC 3.5.2.9). Catalysed by 5-oxoprolinase (ATP-hydrolysing) subunit A: ybgL (B21_00662); 5-oxoprolinase (ATP-hydrolysing) subunit B: ybgJ (B21_00660); 5-oxoprolinase (ATP-hydrolysing) subunit C: ybgK (B21_00661).
- Propanoate <=> Propanoyl-CoA. ATP + Propanoate + CoA <=> AMP + Diphosphate + Propanoyl-CoA (R00925, EC 6.2.1.1, 6.2.1.17). Catalysed by acetyl-CoA synthetase: acs; propionyl-CoA synthetase: prpE (B21_00293).
- Propanoate <=> Propanoyl-CoA. Acetyl-CoA + Propanoate <=> Acetate + Propanoyl-CoA (R00928, EC 2.8.3.1). Catalysed by propionate CoA-transferase: ybl212.
- Propanoate <=> Propanoyl phosphate. ATP + Propanoate <=> ADP + Propanoyl phosphate (R01353, EC 2.7.2.1, 2.7.2.15). Catalysed by acetate kinase: ackA; propionate kinase: tdcD (B21_02933).
- D-Galactosamine 6-phosphate <=> D-Tagatose 6-phosphate. D-Galactosamine 6-phosphate + H2O <=> D-Tagatose 6-phosphate + Ammonia (R08365, EC 3.5.99.-). Catalysed by D-galactosamine 6-phosphate deaminase/isomerase: agaS (B21_02954).
- D-Tagatose 6-phosphate <=> D-Tagatose 1,6-bisphosphate. D-Tagatose 6-phosphate + ATP <=> D-Tagatose 1,6-bisphosphate + ADP (R03236, EC 2.7.1.11). Catalysed by 6-phosphofructokinase 1: pfkA; 6-phosphofructokinase 2: pfkB.
- D-Tagatose 1,6-bisphosphate <=> D-Glyceraldehyde 3-phosphate. D-Tagatose 1,6-bisphosphate <=> Glycerone phosphate + D-Glyceraldehyde 3-phosphate (R01069, EC 4.1.2.40). Catalysed by tagatose 1,6-diphosphate aldolase GatY/KbaY: gatY (B21_01988), kbaY (B21_02955); D-tagatose-1,6-bisphosphate aldolase subunit GatZ/KbaZ: gatZ (B21_01987), kbaZ (B21_02948).
- D-Tagatose 6-phosphate <=> D-Tagatose 1,6-bisphosphate. CTP + D-Tagatose 6-phosphate <=> CDP + D-Tagatose 1,6-bisphosphate (R03237, EC 2.7.1.11). Catalysed by 6-phosphofructokinase 1: pfkA; 6-phosphofructokinase 2: pfkB.
- D-Tagatose 6-phosphate <=> D-Tagatose 1,6-bisphosphate. UTP + D-Tagatose 6-phosphate <=> UDP + D-Tagatose 1,6-bisphosphate (R03238, EC 2.7.1.11). Catalysed by 6-phosphofructokinase 1: pfkA; 6-phosphofructokinase 2: pfkB.
- D-Tagatose 6-phosphate <=> D-Tagatose 1,6-bisphosphate. ITP + D-Tagatose 6-phosphate <=> IDP + D-Tagatose 1,6-bisphosphate (R03239, EC 2.7.1.11). Catalysed by 6-phosphofructokinase 1: pfkA; 6-phosphofructokinase 2: pfkB.
- myo-Inositol 4-phosphate <=> myo-Inositol. myo-Inositol 4-phosphate + H2O <=> myo-Inositol + Orthophosphate (R01186, EC 3.1.3.25). Catalysed by myo-inositol-1(or 4)-monophosphatase: suhB.
- Glycerone <=> Glycerone phosphate. Phosphoenolpyruvate + Glycerone <=> Pyruvate + Glycerone phosphate (R01012, EC 2.7.1.121). Catalysed by phosphoenolpyruvate---glycerone phosphotransferase subunit DhaK: dhaK (B21_01185); phosphoenolpyruvate---glycerone phosphotransferase subunit DhaL: dhaL (B21_01184); phosphoenolpyruvate---glycerone phosphotransferase subunit DhaM: dhaM (B21_01183).
- Glycerone <=> Glycerol. Glycerol + NAD+ <=> Glycerone + NADH + H+ (R01034, EC 1.1.1.6). Catalysed by glycerol dehydrogenase: gldA (B21_03780).
- 4-Aminobutyraldehyde <=> 4-Aminobutanoate. 4-Aminobutyraldehyde + NAD+ + H2O <=> 4-Aminobutanoate + NADH + H+ (R02549, EC 1.2.1.19). Catalysed by aminobutyraldehyde dehydrogenase: ydcW.
- Putrescine <=> N-Acetylputrescine. Acetyl-CoA + Putrescine <=> CoA + N-Acetylputrescine (R01154, EC 2.3.1.57). Catalysed by diamine N-acetyltransferase: speG (B21_01543).
- Putrescine <=> 4-Aminobutyraldehyde. Putrescine + 2-Oxoglutarate <=> 4-Aminobutyraldehyde + L-Glutamate (R01155, EC 2.6.1.82). Catalysed by putrescine aminotransferase: ygjG.
- 3,4-Dihydroxymandelaldehyde <=> 3,4-Dihydroxyphenylethyleneglycol. 3,4-Dihydroxyphenylethyleneglycol + NAD+ <=> 3,4-Dihydroxymandelaldehyde + NADH + H+ (R04880, EC 1.1.1.1). Catalysed by S-(hydroxymethyl)glutathione dehydrogenase / alcohol dehydrogenase: frmA; acetaldehyde dehydrogenase / alcohol dehydrogenase: adhE; alcohol dehydrogenase, propanol-preferring: adhP; alcohol dehydrogenase: yiaY (B21_03395).
- Creatinine <=> N-Methylhydantoin. Creatinine + H2O <=> N-Methylhydantoin + Ammonia (R02922, EC 3.5.4.21). Catalysed by cytosine/creatinine deaminase: codA.
- L-Glutamate 5-semialdehyde <=> L-Glutamate. L-Glutamate 5-semialdehyde + NAD+ + H2O <=> L-Glutamate + NADH + H+ (R00245, EC 1.2.1.88). Catalysed by RHH-type transcriptional regulator, proline utilization regulon repressor / proline dehydrogenase / delta 1-pyrroline-5-carboxylate dehydrogenase: putA.
- 3'-Phosphoadenylyl sulfate <=> Adenylyl sulfate. 3'-Phosphoadenylyl sulfate + H2O <=> Adenylyl sulfate + Orthophosphate (R00508, EC 3.1.3.7). Catalysed by 3'(2'), 5'-bisphosphate nucleotidase: cysQ (B21_04049).
- Galactitol <=> Galactitol 1-phosphate. Galactitol + Protein N(pi)-phospho-L-histidine <=> Galactitol 1-phosphate + Protein histidine (R05570, EC 2.7.1.200). Catalysed by galactitol PTS system EIIA component: gatA (B21_01986), sgcA (B21_04129); galactitol PTS system EIIB component: gatB (B21_01985), sgcB (B21_04132); galactitol PTS system EIIC component: gatC (B21_01984), sgcC (B21_04131).
- Galactitol 1-phosphate <=> D-Tagatose 6-phosphate. Galactitol 1-phosphate + NAD+ <=> D-Tagatose 6-phosphate + NADH + H+ (R05571, EC 1.1.1.251). Catalysed by galactitol-1-phosphate 5-dehydrogenase: gatD (B21_01983).
- D-Galactose <=> D-Tagatose (R13545, EC 5.3.1.4). Catalysed by L-arabinose isomerase: araA.
- Lactose <=> alpha-D-Glucose + D-Galactose. Lactose + H2O <=> alpha-D-Glucose + D-Galactose (R01678, EC 3.2.1.23). Catalysed by beta-galactosidase: lacZ (B21_00302); evolved beta-galactosidase subunit alpha: ebgA (B21_02895); evolved beta-galactosidase subunit beta: ebgC (B21_02896).
- Raffinose <=> Sucrose. Raffinose + H2O <=> D-Galactose + Sucrose (R01103, EC 3.2.1.22). Catalysed by alpha-galactosidase: melA (B21_03951).
- Melibiose <=> D-Glucose. Melibiose + H2O <=> D-Galactose + D-Glucose (R01101, EC 3.2.1.22). Catalysed by alpha-galactosidase: melA.
- D-Gal alpha 1->6D-Gal alpha 1->6D-Glucose <=> D-Galactose. D-Gal alpha 1->6D-Gal alpha 1->6D-Glucose + H2O <=> D-Galactose + Melibiose (R05549, EC 3.2.1.22). Catalysed by alpha-galactosidase: melA.
- Raffinose <=> Stachyose. Stachyose + H2O <=> Raffinose + D-Galactose (R03634, EC 3.2.1.22). Catalysed by alpha-galactosidase: melA.
- sn-Glycerol 3-phosphate <=> Glycerone phosphate. sn-Glycerol 3-phosphate + NAD+ <=> Glycerone phosphate + NADH + H+ (R00842, EC 1.1.1.94). Catalysed by glycerol-3-phosphate dehydrogenase (NAD(P)+): gpsA (B21_03417).
- sn-Glycerol 3-phosphate <=> Glycerone phosphate. sn-Glycerol 3-phosphate + NADP+ <=> Glycerone phosphate + NADPH + H+ (R00844, EC 1.1.1.94). Catalysed by glycerol-3-phosphate dehydrogenase (NAD(P)+): gpsA.
- sn-Glycerol 3-phosphate <=> Glycerol. ATP + Glycerol <=> ADP + sn-Glycerol 3-phosphate (R00847, EC 2.7.1.30). Catalysed by glycerol kinase: glpK (B21_03760).
- sn-Glycerol 3-phosphate <=> Glycerone phosphate. sn-Glycerol 3-phosphate + FAD <=> Glycerone phosphate + FADH2 (R00848, EC 1.1.5.3). Catalysed by glycerol-3-phosphate dehydrogenase: glpA (B21_02126), glpD (B21_03229); glycerol-3-phosphate dehydrogenase subunit B: glpB (B21_02127); glycerol-3-phosphate dehydrogenase subunit C: glpC (B21_02128).
- sn-Glycerol 3-phosphate <=> 1-Acyl-sn-glycerol 3-phosphate. Acyl phosphate + sn-Glycerol 3-phosphate <=> 1-Acyl-sn-glycerol 3-phosphate + Orthophosphate (R12241, EC 2.3.1.275). Catalysed by acyl phosphate:glycerol-3-phosphate acyltransferase: ygiH (B21_02879).
- 1-Organyl-2-lyso-sn-glycero-3-phosphocholine <=> 1-Radyl-2-acyl-sn-glycero-3-phosphocholine. 1-Radyl-2-acyl-sn-glycero-3-phosphocholine + H2O <=> 1-Organyl-2-lyso-sn-glycero-3-phosphocholine + Carboxylate (R07387, EC 3.1.1.4). Catalysed by phospholipase A1/A2: pldA.
- 1,2-Diacyl-sn-glycerol <=> Phosphatidate. ATP + 1,2-Diacyl-sn-glycerol <=> ADP + Phosphatidate (R02240, EC 2.7.1.107). Catalysed by diacylglycerol kinase (ATP): dgkA (B21_03874).
- N-Acetyl-D-glucosamine 6-phosphate <=> D-Glucosamine 6-phosphate. N-Acetyl-D-glucosamine 6-phosphate + H2O <=> D-Glucosamine 6-phosphate + Acetate (R02059, EC 3.5.1.25). Catalysed by N-acetylglucosamine-6-phosphate deacetylase: nagA (B21_00625).
- N-Acetyl-D-glucosamine 6-phosphate <=> N-Acetyl-D-mannosamine 6-phosphate (R02087, EC 5.1.3.9). Catalysed by N-acylglucosamine-6-phosphate 2-epimerase: nanE (B21_03034).
- N-Acetyl-D-glucosamine 6-phosphate <=> N-Acetylmuramic acid 6-phosphate. (R)-Lactate + N-Acetyl-D-glucosamine 6-phosphate <=> N-Acetylmuramic acid 6-phosphate + H2O (R08555, EC 4.2.1.126). Catalysed by N-acetylmuramic acid 6-phosphate etherase: murQ (B21_02289).
- Ethylene glycol <=> Glycolaldehyde. Ethylene glycol + NAD+ <=> Glycolaldehyde + NADH + H+ (R01781, EC 1.1.1.77). Catalysed by lactaldehyde reductase: fucO (B21_02606).
- Phytic acid <=> Inositol 1,2,3,5,6-pentakisphosphate. Phytic acid + H2O <=> Inositol 1,2,3,5,6-pentakisphosphate + Orthophosphate (R03372, EC 3.1.3.26). Catalysed by 4-phytase / acid phosphatase: appA.
- Lactosylceramide <=> Globotriaosylceramide. H2O + Globotriaosylceramide <=> D-Galactose + Lactosylceramide (R05961, EC 3.2.1.22). Catalysed by alpha-galactosidase: melA.
- 5-Dehydro-4-deoxy-D-glucuronate <=> (4S)-4,6-Dihydroxy-2,5-dioxohexanoate (R04383, EC 5.3.1.17). Catalysed by 4-deoxy-L-threo-5-hexosulose-uronate ketol-isomerase: kduI (B21_02654).
- Ethanolamine <=> Acetaldehyde. Ethanolamine <=> Acetaldehyde + Ammonia (R00749, EC 4.3.1.7). Catalysed by ethanolamine ammonia-lyase large subunit: eutB (B21_02303); ethanolamine ammonia-lyase small subunit: eutC (B21_02302); ethanolamine utilization protein EutA: eutA (B21_02304).
- CDP-diacylglycerol <=> Phosphatidylglycerophosphate. CDP-diacylglycerol + sn-Glycerol 3-phosphate <=> CMP + Phosphatidylglycerophosphate (R01801, EC 2.7.8.5). Catalysed by CDP-diacylglycerol---glycerol-3-phosphate 3-phosphatidyltransferase: pgsA (B21_01866).
- Phosphatidylglycerophosphate <=> Phosphatidylglycerol. Phosphatidylglycerophosphate + H2O <=> Phosphatidylglycerol + Orthophosphate (R02029, EC 3.1.3.27). Catalysed by phosphatidylglycerophosphatase A: pgpA (B21_00370); phosphatidylglycerophosphatase B: pgpB (B21_01266).
- Cardiolipin <=> Phosphatidylglycerol. 2 Phosphatidylglycerol <=> Cardiolipin + Glycerol (R07390, EC 2.7.8.-). Catalysed by cardiolipin synthase A/B: ybhO (B21_00773), cls (B21_01233).
- Cardiolipin <=> Phosphatidylglycerol. Phosphatidylglycerol + Phosphatidylethanolamine <=> Cardiolipin + Ethanolamine (R11062, EC 2.7.8.-). Catalysed by cardiolipin synthase C: ymdC (B21_01050).
- D-Glucose 6-phosphate <=> D-Glucose. ATP + D-Glucose <=> ADP + D-Glucose 6-phosphate (R00299, EC 2.7.1.2). Catalysed by glucokinase: glk.
- D-Glucose 6-phosphate <=> D-Fructose 6-phosphate (R00771, EC 5.3.1.9). Catalysed by glucose-6-phosphate isomerase: pgi.
- Lactosylceramide <=> Glucosylceramide. Lactosylceramide + H2O <=> Glucosylceramide + D-Galactose (R03355, EC 3.2.1.23). Catalysed by beta-galactosidase: lacZ.
- Glutathione <=> Cys-Gly. Glutathione + H2O <=> Cys-Gly + L-Glutamate (R00494, EC 3.4.19.13). Catalysed by gamma-glutamyltranspeptidase / glutathione hydrolase: ggt (B21_03249).
- Cys-Gly <=> Glycine + L-Cysteine. Cys-Gly + H2O <=> L-Cysteine + Glycine (R00899, EC 3.4.11.1, 3.4.11.2, 3.4.11.23, 3.4.13.-). Catalysed by leucyl aminopeptidase: pepA (B21_04090); aminopeptidase N: pepN (B21_00943); dipeptidase D: pepD (B21_00235); PepB aminopeptidase: pepB (B21_02379).
- Glutathione <=> (5-L-Glutamyl)-L-amino acid. Glutathione + L-Amino acid <=> Cys-Gly + (5-L-Glutamyl)-L-amino acid (R01262, EC 2.3.2.2). Catalysed by gamma-glutamyltranspeptidase / glutathione hydrolase: ggt.
- Glutathione <=> R-S-Glutathione. RX + Glutathione <=> Halide + R-S-Glutathione (R03522, EC 2.5.1.18). Catalysed by glutathione S-transferase: yliJ (B21_00822), gst (B21_01595), yfcF (B21_02186).
- R-S-Glutathione <=> R-S-Cysteinylglycine. R-S-Glutathione + H2O <=> R-S-Cysteinylglycine + L-Glutamate (R03916, EC 2.3.2.2). Catalysed by gamma-glutamyltranspeptidase / glutathione hydrolase: ggt.
- R-S-Cysteinylglycine <=> S-Substituted L-cysteine. R-S-Cysteinylglycine + H2O <=> S-Substituted L-cysteine + Glycine (R04951, EC 3.4.11.1, 3.4.11.2, 3.4.11.23, 3.4.13.-). Catalysed by leucyl aminopeptidase: pepA; aminopeptidase N: pepN; dipeptidase D: pepD; PepB aminopeptidase: pepB.
- Glutathione disulfide <=> Glutathione. 2 Glutathione + NADP+ <=> Glutathione disulfide + NADPH + H+ (R00115, EC 1.8.1.7). Catalysed by glutathione reductase (NADPH): gor (B21_03302).
- Glutathione <=> 5-Oxoproline + Cys-Gly. Glutathione <=> Cys-Gly + 5-Oxoproline (R11861, EC 4.3.2.7). Catalysed by glutathione-specific gamma-glutamylcyclotransferase: chaC (B21_01206).
- Glutathione disulfide <=> Glutathione. Hydrogen peroxide + 2 Glutathione <=> Glutathione disulfide + 2 H2O (R00274, EC 1.11.1.9). Catalysed by glutathione peroxidase: btuE (B21_01668).
- L-Fucose <=> L-Fuculose (R03163, EC 5.3.1.25, 5.3.1.3). Catalysed by L-fucose/D-arabinose isomerase: fucI (B21_02614).
- L-Fuculose <=> L-Fuculose 1-phosphate. ATP + L-Fuculose <=> ADP + L-Fuculose 1-phosphate (R03241, EC 2.7.1.51). Catalysed by L-fuculokinase: fucK (B21_02615).
- Pyridoxal <=> Pyridoxal phosphate. Pyridoxal phosphate + H2O <=> Pyridoxal + Orthophosphate (R00173, EC 3.1.3.74). Catalysed by sugar-phosphatase / pyridoxal phosphatase: yigL.
- (R)-Malate <=> Pyruvate. (R)-Malate + NAD+ <=> Pyruvate + CO2 + NADH + H+ (R00215, EC 1.1.1.83). Catalysed by tartrate dehydrogenase/decarboxylase / D-malate dehydrogenase: yeaU (B21_01758).
- (R,R)-Tartaric acid <=> Oxaloacetate. (R,R)-Tartaric acid <=> Oxaloacetate + H2O (R00339, EC 4.2.1.32). Catalysed by L(+)-tartrate dehydratase alpha subunit: ttdA (B21_02881); L(+)-tartrate dehydratase beta subunit: ttdB (B21_02882).
- 4-Hydroxy-2-oxoglutarate <=> Glyoxylate. 4-Hydroxy-2-oxoglutarate <=> Pyruvate + Glyoxylate (R00470, EC 4.1.3.42). Catalysed by 2-dehydro-3-deoxyphosphogluconate aldolase / (4S)-4-hydroxy-2-oxoglutarate aldolase: eda.
- L-Asparagine <=> L-Aspartate. ATP + L-Aspartate + Ammonia <=> AMP + Diphosphate + L-Asparagine (R00483, EC 6.3.1.1). Catalysed by aspartate--ammonia ligase: asnA (B21_03572).
- L-Asparagine <=> L-Aspartate. L-Asparagine + H2O <=> L-Aspartate + Ammonia (R00485, EC 3.5.1.1). Catalysed by L-asparaginase: ansA (B21_01724), ansB (B21_02750); L-asparaginase / beta-aspartyl-peptidase: iaaA (B21_00812).
- L-Asparagine <=> L-Aspartate. ATP + L-Aspartate + L-Glutamine + H2O <=> AMP + Diphosphate + L-Asparagine + L-Glutamate (R00578, EC 6.3.5.4). Catalysed by asparagine synthase (glutamine-hydrolysing): asnB (B21_00622).
- ITP <=> IDP. ITP + H2O <=> IDP + Orthophosphate (R00719, EC 3.6.1.73). Catalysed by inosine/xanthosine triphosphatase: yjjX (B21_04235).
- ITP <=> IMP. ITP + H2O <=> IMP + Diphosphate (R00720, EC 3.6.1.66). Catalysed by XTP/dITP diphosphohydrolase: rdgB; nucleoside triphosphate diphosphatase: mazG.
- ITP <=> IDP. ATP + IDP <=> ADP + ITP (R00722, EC 2.7.4.6). Catalysed by nucleoside-diphosphate kinase: ndk.
- Ethanol <=> Acetaldehyde. Ethanol + NADP+ <=> Acetaldehyde + NADPH + H+ (R00746, EC 1.1.1.2). Catalysed by alcohol/geraniol dehydrogenase (NADP+): yjgB (B21_04099); alcohol dehydrogenase (NADP+): yahK (B21_00284).
- Ethanol <=> Acetaldehyde. Ethanol + NAD+ <=> Acetaldehyde + NADH + H+ (R00754, EC 1.1.1.1). Catalysed by S-(hydroxymethyl)glutathione dehydrogenase / alcohol dehydrogenase: frmA; alcohol dehydrogenase: eutG (B21_02306); acetaldehyde dehydrogenase / alcohol dehydrogenase: adhE; alcohol dehydrogenase, propanol-preferring: adhP; alcohol dehydrogenase: yiaY.
- Maltose 6'-phosphate <=> D-Glucose 6-phosphate. H2O + Maltose 6'-phosphate <=> D-Glucose + D-Glucose 6-phosphate (R00838, EC 3.2.1.122). Catalysed by maltose-6'-phosphate glucosidase: glvA.
- D-Sorbitol <=> D-Fructose. D-Sorbitol + NAD+ <=> D-Fructose + NADH + H+ (R00875, EC 1.1.1.14). Catalysed by L-iditol 2-dehydrogenase: ydjJ.
- D-Ribose <=> D-Ribose 5-phosphate. ATP + D-Ribose <=> ADP + D-Ribose 5-phosphate (R01051, EC 2.7.1.15). Catalysed by ribokinase: rbsK (B21_03583).
- ADP-ribose <=> D-Ribose 5-phosphate. ADP-ribose + H2O <=> AMP + D-Ribose 5-phosphate (R01054, EC 3.6.1.13, 3.6.1.-). Catalysed by ADP-ribose diphosphatase: nudF (B21_02856); ADP compounds hydrolase: nudE (B21_03201).
- Butanal <=> Butanoyl-CoA. Butanal + CoA + NAD+ <=> Butanoyl-CoA + NADH + H+ (R01172, EC 1.2.1.10). Catalysed by acetaldehyde dehydrogenase / alcohol dehydrogenase: adhE; acetaldehyde dehydrogenase: mhpF.
- 2-Oxosuccinamate <=> Oxaloacetate. 2-Oxosuccinamate + H2O <=> Oxaloacetate + Ammonia (R00348, EC 3.5.1.3). Catalysed by omega-amidase: yafV.
- Phenyllactate <=> Phenylpyruvate. Phenyllactate + NAD+ <=> Phenylpyruvate + NADH + H+ (R01370, EC 1.1.1.237). Catalysed by hydroxycarboxylate dehydrogenase B: ybiC (B21_00785).
- Phenyllactate <=> Phenylpyruvate. Phenyllactate + NADP+ <=> Phenylpyruvate + NADPH + H+ (R01371, EC 1.1.1.237). Catalysed by hydroxycarboxylate dehydrogenase B: ybiC.
- Acyl-[acyl-carrier protein] <=> trans-2,3-Dehydroacyl-[acyl-carrier protein]. Acyl-[acyl-carrier protein] + NADP+ <=> trans-2,3-Dehydroacyl-[acyl-carrier protein] + NADPH + H+ (R01404, EC 1.3.1.10). Catalysed by enoyl-[acyl-carrier protein] reductase I: fabI.
- 5-Methylcytosine <=> Thymine. 5-Methylcytosine + H2O <=> Thymine + Ammonia (R01411, EC 3.5.4.1). Catalysed by cytosine/creatinine deaminase: codA.
- D-Xylose <=> D-Xylulose (R01432, EC 5.3.1.5). Catalysed by xylose isomerase: xylA.
- Cob(I)alamin <=> Cobamide coenzyme. ATP + Cob(I)alamin <=> Triphosphate + Cobamide coenzyme (R01492, EC 2.5.1.154, 2.5.1.17). Catalysed by ethanolamine utilization cobalamin adenosyltransferase: eutT (B21_02312); cob(I)alamin adenosyltransferase: btuR.
- Deoxycytidine <=> dCMP. dCMP + H2O <=> Deoxycytidine + Orthophosphate (R01664, EC 3.1.3.5, 3.1.3.89, 3.1.3.-). Catalysed by 5'-nucleotidase: nagD; 5'/3'-nucleotidase: surE; 5'-deoxynucleotidase: yfbR; pyrimidine 5'-nucleotidase: yjjG; 5'-nucleotidase / UDP-sugar diphosphatase: ushA.
- Butanoic acid <=> Butanoyl-CoA. Butanoyl-CoA + Acetate <=> Butanoic acid + Acetyl-CoA (R01179, EC 2.8.3.8). Catalysed by acetate CoA/acetoacetate CoA-transferase alpha subunit: atoD; acetate CoA/acetoacetate CoA-transferase beta subunit: atoA; acetate CoA-transferase: ydiF.
- Pyridoxal <=> Pyridoxamine. Pyridoxamine + H2O + Oxygen <=> Pyridoxal + Ammonia + Hydrogen peroxide (R01710, EC 1.4.3.5). Catalysed by pyridoxamine 5'-phosphate oxidase: pdxH.
- Pyridoxal <=> Pyridoxine. Pyridoxine + Oxygen <=> Pyridoxal + Hydrogen peroxide (R01711, EC 1.4.3.5). Catalysed by pyridoxamine 5'-phosphate oxidase: pdxH.
- (R)-S-Lactoylglutathione <=> (R)-Lactate. (R)-S-Lactoylglutathione + H2O <=> Glutathione + (R)-Lactate (R01736, EC 3.1.2.6). Catalysed by hydroxyacylglutathione hydrolase: gloB (B21_00210), ycbL (B21_00938).
- 2-Keto-D-gluconic acid <=> D-Gluconic acid. D-Gluconic acid + NADP+ <=> 2-Keto-D-gluconic acid + NADPH + H+ (R01739, EC 1.1.1.215). Catalysed by glyoxylate/hydroxypyruvate/2-ketogluconate reductase: ghrB.
- O-Acetyl-L-homoserine <=> L-Homoserine. Acetyl-CoA + L-Homoserine <=> CoA + O-Acetyl-L-homoserine (R01776, EC 2.3.1.31). Catalysed by homoserine O-succinyltransferase/O-acetyltransferase: metA.
- Quinate <=> 3-Dehydroquinate. Quinate + NAD+ <=> 3-Dehydroquinate + NADH + H+ (R01872, EC 1.1.1.282). Catalysed by quinate/shikimate dehydrogenase: ydiB.
- Glutathionylspermidine <=> Spermidine + Glutathione. ATP + Glutathione + Spermidine <=> ADP + Orthophosphate + Glutathionylspermidine (R01917, EC 6.3.1.8). Catalysed by glutathionylspermidine amidase/synthetase: gsp (B21_02813).
- Glutathionylspermidine <=> Spermidine + Glutathione. Glutathionylspermidine + H2O <=> Glutathione + Spermidine (R01918, EC 3.5.1.78). Catalysed by glutathionylspermidine amidase/synthetase: gsp.
- O-Acetyl-L-homoserine <=> L-Homocysteine. O-Acetyl-L-homoserine + Thiosulfate + Thioredoxin + H+ <=> L-Homocysteine + Sulfite + Thioredoxin disulfide + Acetate (R02026). Catalysed by cystathionine gamma-synthase: metB.
- Mannitol <=> D-Mannitol 1-phosphate. D-Mannitol 1-phosphate + H2O <=> Mannitol + Orthophosphate (R02167, EC 3.1.3.22). Catalysed by mannitol-1-/sugar-/sorbitol-6-phosphatase: yfbT (B21_02178); mannitol-1-/sugar-/sorbitol-6-/2-deoxyglucose-6-phosphatase: yniC (B21_01684).
- D-Mannitol 1-phosphate <=> D-Fructose 6-phosphate. D-Mannitol 1-phosphate + NAD+ <=> D-Fructose 6-phosphate + NADH + H+ (R00758, EC 1.1.1.17). Catalysed by mannitol-1-phosphate 5-dehydrogenase: mtlD (B21_03406).
- Propane-1,2-diol <=> (S)-Lactaldehyde. Propane-1,2-diol + NAD+ <=> (S)-Lactaldehyde + NADH + H+ (R02257, EC 1.1.1.77). Catalysed by lactaldehyde reductase: fucO.
- (S)-Lactaldehyde <=> (S)-Lactate. (S)-Lactaldehyde + NAD+ + H2O <=> (S)-Lactate + NADH + H+ (R01446, EC 1.2.1.22). Catalysed by lactaldehyde dehydrogenase / glycolaldehyde dehydrogenase: aldA.
- (S)-Lactaldehyde <=> Methylglyoxal. (S)-Lactaldehyde + NAD+ <=> Methylglyoxal + NADH + H+ (R10715, EC 1.1.1.6). Catalysed by glycerol dehydrogenase: gldA.
- Arachidonate <=> Phosphatidylcholine. Phosphatidylcholine + H2O <=> 1-Acyl-sn-glycero-3-phosphocholine + Arachidonate (R01317, EC 3.1.1.4). Catalysed by phospholipase A1/A2: pldA.
- Nicotinamide-beta-riboside <=> Nicotinamide. Nicotinamide-beta-riboside + Orthophosphate <=> Nicotinamide + alpha-D-Ribose 1-phosphate (R02294, EC 2.4.2.1). Catalysed by purine-nucleoside phosphorylase: deoD.
- Nicotinamide-beta-riboside <=> Nicotinamide D-ribonucleotide. Nicotinamide D-ribonucleotide + H2O <=> Nicotinamide-beta-riboside + Orthophosphate (R02323, EC 3.1.3.5). Catalysed by 5'-nucleotidase: nagD; 5'/3'-nucleotidase: surE; 5'-nucleotidase / UDP-sugar diphosphatase: ushA.
- Nicotinamide D-ribonucleotide <=> NAD+. NAD+ + H2O <=> AMP + Nicotinamide D-ribonucleotide (R00103, EC 3.6.1.22, 3.6.1.9). Catalysed by NAD+ diphosphatase: nudC; nucleoside triphosphate diphosphatase: mazG.
- Nicotinamide D-ribonucleotide <=> NAD+. ATP + Nicotinamide D-ribonucleotide <=> Diphosphate + NAD+ (R00137, EC 2.7.7.1, 2.7.7.18). Catalysed by nicotinate-nucleotide adenylyltransferase: nadD; HTH-type transcriptional regulator, transcriptional repressor of NAD biosynthesis genes: nadR.
- Nicotinamide D-ribonucleotide <=> Nicotinate D-ribonucleotide. Nicotinamide D-ribonucleotide + H2O <=> Nicotinate D-ribonucleotide + Ammonia (R02322, EC 3.5.1.42). Catalysed by nicotinamide-nucleotide amidase: ygaD (B21_02515).
- Nicotinamide-beta-riboside <=> Nicotinamide D-ribonucleotide. ATP + Nicotinamide-beta-riboside <=> ADP + Nicotinamide D-ribonucleotide (R02324, EC 2.7.1.22). Catalysed by HTH-type transcriptional regulator, transcriptional repressor of NAD biosynthesis genes: nadR.
- L-Rhamnose <=> L-Rhamnulose (R02437, EC 5.3.1.14). Catalysed by L-rhamnose isomerase: rhaA (B21_03738).
- L-Rhamnulose <=> L-Rhamnulose 1-phosphate. ATP + L-Rhamnulose <=> ADP + L-Rhamnulose 1-phosphate (R03014, EC 2.7.1.5). Catalysed by rhamnulokinase: rhaB.
- L-Rhamnulose 1-phosphate <=> Glycerone phosphate. L-Rhamnulose 1-phosphate <=> Glycerone phosphate + (S)-Lactaldehyde (R02263, EC 4.1.2.19). Catalysed by rhamnulose-1-phosphate aldolase: rhaD.
- L-Rhamnonate <=> 2-Dehydro-3-deoxy-L-rhamnonate. L-Rhamnonate <=> 2-Dehydro-3-deoxy-L-rhamnonate + H2O (R03774, EC 4.2.1.90). Catalysed by L-rhamnonate dehydratase: yfaW (B21_02132).
- 2-Dehydro-3-deoxy-L-rhamnonate <=> (S)-Lactaldehyde. 2-Dehydro-3-deoxy-L-rhamnonate <=> (S)-Lactaldehyde + Pyruvate (R02261, EC 4.1.2.53). Catalysed by 2-dehydro-3-deoxy-L-rhamnonate aldolase: yfaU (B21_02130).
- Deoxycytidine <=> Deoxyuridine. Deoxycytidine + H2O <=> Deoxyuridine + Ammonia (R02485, EC 3.5.4.5). Catalysed by cytidine deaminase: cdd.
- Deoxyuridine <=> dUMP. ATP + Deoxyuridine <=> ADP + dUMP (R02099, EC 2.7.1.21). Catalysed by thymidine kinase: tdk.
- Deoxyuridine <=> dUMP. dUMP + H2O <=> Deoxyuridine + Orthophosphate (R02102, EC 3.1.3.5, 3.1.3.89, 3.1.3.-). Catalysed by 5'-nucleotidase: nagD; 5'/3'-nucleotidase: surE; 5'-deoxynucleotidase: yfbR; pyrimidine 5'-nucleotidase: yjjG; 5'-nucleotidase / UDP-sugar diphosphatase: ushA.
- Deoxyuridine <=> Uracil. Deoxyuridine + Orthophosphate <=> Uracil + 2-Deoxy-D-ribose 1-phosphate (R02484, EC 2.4.2.3, 2.4.2.4, 2.4.2.1). Catalysed by uridine phosphorylase: udp; thymidine phosphorylase: deoA; purine-nucleoside phosphorylase: deoD.
- (R)-Lactaldehyde <=> Methylglyoxal. (R)-Lactaldehyde + NAD+ <=> Methylglyoxal + NADH + H+ (R02527, EC 1.1.1.79). Catalysed by glyoxylate/hydroxypyruvate reductase: ghrA.
- (R)-S-Lactoylglutathione <=> Methylglyoxal. (R)-S-Lactoylglutathione <=> Glutathione + Methylglyoxal (R02530, EC 4.4.1.5). Catalysed by lactoylglutathione lyase: gloA (B21_01611).
- Mannitol <=> D-Mannitol 1-phosphate. Protein N(pi)-phospho-L-histidine + Mannitol <=> Protein histidine + D-Mannitol 1-phosphate (R02704, EC 2.7.1.197). Catalysed by mannitol PTS system EIIA component: cmtB (B21_02727); mannitol PTS system EIICBA or EIICB component: cmtA (B21_02726), mtlA (B21_03405).
- beta-D-Fructose 6-phosphate <=> alpha-D-Glucose 6-phosphate. alpha-D-Glucose 6-phosphate <=> beta-D-Fructose 6-phosphate (R02740, EC 5.3.1.9). Catalysed by glucose-6-phosphate isomerase: pgi.
- 2-Deoxy-D-ribose 1-phosphate <=> 2-Deoxy-D-ribose 5-phosphate (R02749, EC 5.4.2.7). Catalysed by phosphopentomutase: yhfW, deoB.
- 2-Deoxy-D-ribose 5-phosphate <=> D-Glyceraldehyde 3-phosphate. 2-Deoxy-D-ribose 5-phosphate <=> D-Glyceraldehyde 3-phosphate + Acetaldehyde (R01066, EC 4.1.2.4). Catalysed by deoxyribose-phosphate aldolase: deoC (B21_04223).
